Phenylalanine, tyrosine and tryptophan biosynthesis in Methylovorus sp. (strain SIP3-4)
Subsystem of Path2Models BMID000000141948, a genome-scale metabolic model of Methylovorus sp. (strain SIP3-4). It holds 29 reactions and 40 genes.
The model assigns no subsystems; reactions are grouped by the KEGG pathway of their KEGG reaction, so a group may be only a fragment of its pathway. Arrows are two-way because the pipeline did not curate directions.

- H2O + D-glyceraldehyde 3-phosphate + L-tryptophan zwitterion <-> L-serine + (1S,2R)-1-C-(indol-3-yl)glycerol 3-phosphate(2-) in the intracellular. L-serine hydro-lyase [adding 1-C-(indol-3-yl)glycerol 3-phosphate; L-tryptophan and glyceraldehyde-3-phosphate-forming] (EC 4.2.1.20), encoded by Msip34_1545 or Msip34_1546 or MetaCyc_GHXQ_1586_MONOMER or MetaCyc_GHXQ_1585_MONOMER. KEGG R02722.
- indole + D-glyceraldehyde 3-phosphate <-> (1S,2R)-1-C-(indol-3-yl)glycerol 3-phosphate(2-) in the intracellular. (1S,2R)-1-C-(indol-3-yl)glycerol 3-phosphate D-glyceraldehyde-3-phosphate-lyase (EC 4.1.2.8, 4.2.1.20), encoded by Msip34_1545 or MetaCyc_GHXQ_1586_MONOMER or MetaCyc_GHXQ_1585_MONOMER. KEGG R02340.
- H(+) + 1-(2-carboxylatophenylamino)-1-deoxy-D-ribulose 5-phosphate(3-) <-> CO(2) + H2O + (1S,2R)-1-C-(indol-3-yl)glycerol 3-phosphate(2-) in the intracellular. 1-(2-Carboxyphenylamino)-1-deoxy-D-ribulose-5-phosphate carboxy-lyase(cyclizing) (EC 4.1.1.48), encoded by Msip34_2510 or MetaCyc_GHXQ_2565_MONOMER. KEGG R03508.
- H(+) + prephenate <-> CO(2) + H2O + keto-phenylpyruvate in the intracellular. prephenate hydro-lyase (decarboxylating; phenylpyruvate-forming) (EC 1.3.1.12, 4.2.1.51, 4.2.1.91), encoded by Msip34_1533. KEGG R01373.
- H(+) + L-arogenate(1-) <-> CO(2) + H2O + L-phenylalanine in the intracellular. L-arogenate hydro-lyase (decarboxylating; L-phenylalanine-forming) (EC 4.2.1.51, 4.2.1.91), encoded by Msip34_1533. KEGG R00691.
- prephenate + NAD(+) <-> NADH(2-) + CO(2) + 3-(4-hydroxyphenyl)pyruvate in the intracellular. Prephenate:NAD+ oxidoreductase(decarboxylating) (EC 1.3.1.12, 1.3.1.43, 1.3.1.52), encoded by Msip34_1108 or MetaCyc_GHXQ_1138_MONOMER. KEGG R01728.
- 2-oxoglutarate + L-tyrosine zwitterion <-> 3-(4-hydroxyphenyl)pyruvate + L-glutamate in the intracellular. L-tyrosine:2-oxoglutarate aminotransferase (EC 2.6.1.1, 2.6.1.5, 2.6.1.57, 2.6.1.9), encoded by Msip34_1261 or Msip34_0267 or Msip34_1531. KEGG R00734.
- CO(2) + 3-(4-hydroxyphenyl)pyruvate + NADPH <-> NADP(+) + prephenate in the intracellular. Prephenate:NADP+ oxidoreductase(decarboxylating) (EC 1.3.1.13, 1.3.1.43), encoded by Msip34_1108. KEGG R01730.
- H(+) + NADPH + 3-Dehydroshikimate <-> NADP(+) + shikimate in the intracellular. Shikimate:NADP+ 3-oxidoreductase (EC 1.1.1.25, 1.1.1.282), encoded by Msip34_2490 or MetaCyc_GHXQ_2545_MONOMER. KEGG R02413.
- H(+) + 3-phosphoshikimate + ADP <-> ATP + shikimate in the intracellular. ATP:shikimate 3-phosphotransferase (EC 2.7.1.71), encoded by Msip34_2501 or MetaCyc_GHXQ_2556_MONOMER. KEGG R02412.
- 3-Dehydroshikimate + pyrroloquinoline quinol(3-) <-> pyrroloquinoline quinone + shikimate in the intracellular. Shikimate:pyrroloquinoline-quinone 3-oxidoreductase (EC 1.1.5.8, 1.1.99.25), encoded by Msip34_2490. KEGG R02415.
- H(+) + NADH(2-) + 3-Dehydroshikimate <-> shikimate + NAD(+) in the intracellular. shikimate:NAD+ 3-oxidoreductase (EC 1.1.1.-, 1.1.1.25, 1.1.1.282), encoded by Msip34_2490. KEGG R06847.
- H2O + NAD(+) + L-phenylalanine <-> H(+) + NADH(2-) + NH4(+) + keto-phenylpyruvate in the intracellular. L-phenylalanine:NAD+ oxidoreductase (deaminating) (EC 1.4.1.20, 1.4.1.9), encoded by Msip34_0267 or Msip34_1261 or Msip34_1531. KEGG R00688.
- H(+) + anthranilate + H2O + pyruvate <-> NH4(+) + chorismate(2-) in the intracellular. chorismate pyruvate-lyase (amino-accepting; anthranilate-forming) (EC 4.1.3.27), encoded by Msip34_2513 or Msip34_2514. KEGG R00985.
- chorismate(2-) + phosphate <-> 5-O-(1-carboxylatovinyl)-3-phosphonatoshikimate in the intracellular. 5-O-(1-Carboxyvinyl)-3-phosphoshikimate phosphate-lyase (chorismate-forming) (EC 4.2.3.5), encoded by Msip34_0592 or MetaCyc_GHXQ_606_MONOMER. KEGG R01714.
- 3-phosphoshikimate + phosphoenolpyruvate <-> 5-O-(1-carboxylatovinyl)-3-phosphonatoshikimate + phosphate in the intracellular. Phosphoenolpyruvate:3-phosphoshikimate 5-O-(1-carboxyvinyl)-transferase (EC 2.5.1.19), encoded by Msip34_1107 or MetaCyc_GHXQ_1137_MONOMER. KEGG R03460.
- H(+) + anthranilate + pyruvate + L-glutamate <-> chorismate(2-) + L-glutamine zwitterion in the intracellular. Chorismate pyruvate-lyase (amino-accepting) (EC 4.1.3.27), encoded by Msip34_2513 or Msip34_2514 or MetaCyc_GHXQ_56_MONOMER or MetaCyc_GHXQ_2569_MONOMER. KEGG R00986.
- chorismate(2-) <-> prephenate in the intracellular. Chorismate pyruvatemutase (EC 5.4.99.5), encoded by Msip34_1533 or Msip34_2019 or MetaCyc_GHXQ_1573_MONOMER or MetaCyc_GHXQ_2064_MONOMER. KEGG R01715.
- H2O + dioxygen + L-phenylalanine <-> NH4(+) + keto-phenylpyruvate + hydrogen peroxide in the intracellular. L-Phenylalanine:oxygen oxidoreductase (deaminating) (EC 1.4.3.2), encoded by Msip34_0267 or Msip34_1261 or Msip34_1531. KEGG R00689.
- H(+) + H2O + dioxygen + L-tyrosine zwitterion <-> H(+) + NH4(+) + 3-(4-hydroxyphenyl)pyruvate + hydrogen peroxide in the intracellular. L-Tyrosine:oxygen oxidoreductase (deaminating) (EC 1.4.3.2), encoded by Msip34_0267 or Msip34_1261 or Msip34_1531. KEGG R00729.
- pyruvate + L-tyrosine zwitterion <-> 3-(4-hydroxyphenyl)pyruvate + L-alanine zwitterion in the intracellular. L-tyrosine:pyruvate aminotransferase (EC 2.6.1.58), encoded by Msip34_0267 or Msip34_1261 or Msip34_1531. KEGG R09254.
- pyruvate + L-phenylalanine <-> keto-phenylpyruvate + L-alanine zwitterion in the intracellular. L-phenylalanine:pyruvate aminotransferase (EC 2.6.1.58), encoded by Msip34_0267 or Msip34_1261 or Msip34_1531. KEGG R00692.
- 2-oxoglutarate + L-phenylalanine <-> keto-phenylpyruvate + L-glutamate in the intracellular. L-Phenylalanine:2-oxoglutarate aminotransferase (EC 2.6.1.1, 2.6.1.24, 2.6.1.42, 2.6.1.5, 2.6.1.57, 2.6.1.58, 2.6.1.60, 2.6.1.7, 2.6.1.9), encoded by Msip34_0267 or Msip34_1531 or Msip34_1261. KEGG R00694.
- H2O + L-tryptophan zwitterion <-> indole + L-serine in the intracellular. L-serine hydro-lyase (adding indole; L-tryptophan-forming) (EC 4.2.1.122, 4.2.1.20), encoded by Msip34_1546 or Msip34_1545 or MetaCyc_GHXQ_1586_MONOMER or MetaCyc_GHXQ_1585_MONOMER. KEGG R00674.
- H2O + D-erythrose 4-phosphate(2-) + phosphoenolpyruvate <-> 7-phospho-2-dehydro-3-deoxy-D-arabino-heptonate + phosphate in the intracellular. Phosphoenolpyruvate:D-erythrose-4-phosphate C-(1-carboxyvinyl)transferase (phosphate hydrolysing, 2-carboxy-2-oxoethyl-forming) (EC 2.5.1.54, 4.1.2.15), encoded by Msip34_0960 or Msip34_1530 or MetaCyc_GHXQ_985_MONOMER or MetaCyc_GHXQ_1570_MONOMER. KEGG R01826.
- (-)-3-dehydroquinate + phosphate <-> 7-phospho-2-dehydro-3-deoxy-D-arabino-heptonate in the intracellular. 2-Dehydro-3-deoxy-D-arabino-heptonate 7-phosphate phosphate-lyase (cyclyzing) (EC 4.2.3.4, 4.6.1.3), encoded by Msip34_2500 or MetaCyc_GHXQ_2555_MONOMER. KEGG R03083.
- anthranilate + 5-phosphoribosyl diphosphate <-> diphosphate(3-) + N-(5-phosphonato-beta-D-ribosyl)anthranilate in the intracellular. N-(5-Phospho-D-ribosyl)anthranilate:pyrophosphate phosphoribosyl-transferase (EC 2.4.2.18), encoded by Msip34_2512 or MetaCyc_GHXQ_2568_MONOMER or MetaCyc_GHXQ_2567_MONOMER. KEGG R01073.
- N-(5-phosphonato-beta-D-ribosyl)anthranilate <-> 1-(2-carboxylatophenylamino)-1-deoxy-D-ribulose 5-phosphate(3-) in the intracellular. N-(5-Phospho-beta-D-ribosyl)anthranilate ketol-isomerase (EC 5.3.1.24), encoded by Msip34_1547 or MetaCyc_GHXQ_1587_MONOMER. KEGG R03509.
- H2O + 3-Dehydroshikimate <-> (-)-3-dehydroquinate in the intracellular. 3-Dehydroquinate hydro-lyase (EC 4.2.1.10), encoded by Msip34_0025 or MetaCyc_GHXQ_25_MONOMER. KEGG R03084.